superpathway of pyrimidine deoxyribonucleotides de novo biosynthesis (E. coli) in an organism or community that the file does not name
Subsystem of output_pathwaytools_IAI1 (PaulineGHG/aucomana), a genome-scale metabolic model of an organism or community that the file does not name. It holds 13 reactions and 10 genes.

1. ribonucleoside diphosphate reductase 1
   CDP + a reduced thioredoxin → dCDP + an oxidized thioredoxin + H2O  (cytosol)
   Genes: (ECIAI1_2771) or (ECIAI1_2313) or (ECIAI1_2772) or (ECIAI1_2312)

2. multifunctional nucleoside diphosphate kinase and apyrimidinic endonuclease and 3'-phosphodiesterase
   dCDP + ATP → dCTP + ADP  (cytosol)
   Genes: ECIAI1_2570

3. 2'-deoxycytidine 5'-triphosphate deaminase
   H+ + dCTP + H2O → ammonium + dUTP  (cytosol)
   Genes: ECIAI1_2141

4. deoxyuridinetriphosphatase
   dUTP + H2O → H+ + dUMP + diphosphate  (cytosol)
   Genes: ECIAI1_3811

5. thymidylate synthetase
   a 5,10-methylenetetrahydrofolate + dUMP → dTMP + a 7,8-dihydrofolate  (cytosol)
   Genes: ECIAI1_2935

6. thymidylate kinase
   ATP + dTMP → ADP + dTDP  (cytosol)
   Genes: ECIAI1_1133

7. multifunctional nucleoside diphosphate kinase and apyrimidinic endonuclease and 3'-phosphodiesterase
   dTDP + ATP → dTTP + ADP  (cytosol)
   Genes: ECIAI1_2570

8. ribonucleoside diphosphate reductase 1
   CDP + a reduced NrdH glutaredoxin-like protein → dCDP + an oxidized NrdH glutaredoxin-like protein + H2O  (cytosol)
   Genes: (ECIAI1_2771) or (ECIAI1_2313) or (ECIAI1_2772) or (ECIAI1_2312)

9. ribonucleoside diphosphate reductase 1
   UDP + a reduced NrdH glutaredoxin-like protein → dUDP + an oxidized NrdH glutaredoxin-like protein + H2O  (cytosol)
   Genes: (ECIAI1_2771) or (ECIAI1_2313) or (ECIAI1_2772) or (ECIAI1_2312)

10. multifunctional nucleoside diphosphate kinase and apyrimidinic endonuclease and 3'-phosphodiesterase
   dUDP + ATP → dUTP + ADP  (cytosol)
   Genes: ECIAI1_2570

11. anaerobic ribonucleoside-triphosphate reductase
   formate + CTP + H+ → dCTP + CO2 + H2O  (cytosol)
   Genes: ECIAI1_4470

12. anaerobic ribonucleoside-triphosphate reductase
   formate + UTP + H+ → dUTP + CO2 + H2O  (cytosol)
   Genes: ECIAI1_4470

13. ribonucleoside diphosphate reductase 1
   UDP + a reduced thioredoxin → dUDP + an oxidized thioredoxin + H2O  (cytosol)
   Genes: (ECIAI1_2771) or (ECIAI1_2313) or (ECIAI1_2772) or (ECIAI1_2312)

Genes: ECIAI1_2771, ECIAI1_2313, ECIAI1_2772, ECIAI1_2312, ECIAI1_2570, ECIAI1_2141, ECIAI1_1133, ECIAI1_3811, ECIAI1_4470, ECIAI1_2935